Histidine Biosynthesis in Staphylococcus aureus subsp. aureus str. Newman
Subsystem of Staphylococcus_aureus_subsp._aureus_str._Newman_SEED_model (yw595/SEED), a genome-scale metabolic model of Staphylococcus aureus subsp. aureus str. Newman. It holds 8 reactions and 9 genes.

1. L-Histidinol:NAD+ oxidoreductase, EC 1.1.1.23
   NAD + L-Histidinol <-> NADH + H+ + L-Histidinal  (cytosol)
   Genes: peg.2486

2. L-Histidinal:NAD+ oxidoreductase, EC 1.1.1.23
   H2O + NAD + L-Histidinal <-> NADH + 2 H+ + L-Histidine  (cytosol)
   Genes: peg.2486

3. D-erythro-1-(Imidazol-4-yl)glycerol 3-phosphate hydro-lyase, EC 4.2.1.19
   D-erythro-imidazol-glycerol-phosphate -> H2O + imidazole acetol-phosphate  (cytosol)
   Genes: peg.2484

4. 5-Amino-2-oxopentanoate:2-oxoglutarate aminotransferase, EC 2.6.1.9
   2-Oxoglutarate + L-histidinol-phosphate <-> L-Glutamate + imidazole acetol-phosphate  (cytosol)
   Genes: peg.2485 and peg.680

5. Imidazole-glycerol-3-phosphate synthase, EC 2.4.2.-, 4.1.3.-, 4.3.2.10
   L-Glutamate + H+ + D-erythro-imidazol-glycerol-phosphate + AICAR <-> L-Glutamine + phosphoribulosylformimino-AICAR-phosphate  (cytosol)
   Genes: peg.2481 and peg.2483 and peg.2481

6. 1-(5-Phospho-D-ribosyl)-ATP:pyrophosphate phosphoribosyl-transferase, EC 2.4.2.17
   ATP + PRPP -> PPi + Phosphoribosyl-ATP  (cytosol)
   Genes: peg.2487 and peg.2487 and peg.2488

7. Phosphoribosyl-ATP pyrophosphohydrolase, EC 3.6.1.31
   H2O + Phosphoribosyl-ATP -> PPi + Phosphoribosyl-AMP  (cytosol)
   Genes: peg.2480

8. 1-(5-phospho-D-ribosyl)-AMP 1,6-hydrolase, EC 3.5.4.19
   H2O + Phosphoribosyl-AMP <-> phosphoribosylformiminoaicar-phosphate  (cytosol)
   Genes: peg.2480